Phenylpropanoid biosynthesis in Aeromonas hydrophila ML09 119
Subsystem of AGORA2 Aeromonas hydrophila ML09 119, a genome-scale metabolic model of Aeromonas hydrophila ML09 119, version 2.01. It holds 4 reactions and 2 genes.

reaction | equation | compartment | EC | gene rule | PMID
CALDHOR: Coniferyl aldehyde:NADP oxidoreductase | Coniferaldehyde + H2O + NADP+ ⇌ Ferulate + 2 H+ + NADPH | cytosol | - | AHML_RS16895 or WP_016351604.1 | -
CALDOR: Coniferyl aldehyde:NAD oxidoreductase | Coniferaldehyde + H2O + NAD+ ⇌ Ferulate + 2 H+ + NADH | cytosol | - | AHML_RS16895 or WP_016351604.1 | -
SALDOR: sinapoyl aldehyde:NADP oxidoreductase | H2O + NADP+ + Sinapaldehyde ⇌ 2 H+ + NADPH + Sinapate | cytosol | - | WP_016351604.1 or AHML_RS16895 | -
SPLALDOR: sinapoyl aldehyde:NAD oxidoreductase | H2O + NAD+ + Sinapaldehyde ⇌ 2 H+ + NADH + Sinapate | cytosol | - | WP_016351604.1 or AHML_RS16895 | -